# Alanine, aspartate and glutamate metabolism - Aggregatibacter actinomycetemcomitans D7S-1
KEGG pathway aan00250
Organism: Aggregatibacter actinomycetemcomitans D7S-1 (Prokaryotes > Bacteria > other Gammaproteobacteria > Aggregatibacter)
The steps and any description are KEGG's general ones. This genome's genes are matched to them by orthology.
Class: Metabolism > Amino acid metabolism

## Reactions
- L-Glutamate <=> Ammonia + 2-Oxoglutarate. L-Glutamate + NADP+ + H2O <=> 2-Oxoglutarate + Ammonia + NADPH + H+ (R00248, EC 1.4.1.4). Catalysed by glutamate dehydrogenase (NADP+): D7S_00738.
- L-Glutamate => L-Glutamine. ATP + L-Glutamate + Ammonia <=> ADP + Orthophosphate + L-Glutamine (R00253, EC 6.3.1.2). Catalysed by glutamine synthetase: glnA (D7S_02015).
- L-Glutamine => D-Glucosamine 6-phosphate. L-Glutamine + D-Fructose 6-phosphate <=> L-Glutamate + D-Glucosamine 6-phosphate (R00768, EC 2.6.1.16). Catalysed by glutamine---fructose-6-phosphate transaminase (isomerizing): D7S_00991.
- L-Alanine <=> Pyruvate. L-Alanine + 2-Oxoglutarate <=> Pyruvate + L-Glutamate (R00258, EC 2.6.1.2). Catalysed by alanine-synthesizing transaminase: D7S_01918.
- L-Aspartate <=> Oxaloacetate. L-Aspartate + 2-Oxoglutarate <=> Oxaloacetate + L-Glutamate (R00355, EC 2.6.1.1). Catalysed by aspartate aminotransferase: D7S_00055.
- L-Aspartate => L-Asparagine. ATP + L-Aspartate + Ammonia <=> AMP + Diphosphate + L-Asparagine (R00483, EC 6.3.1.1). Catalysed by aspartate--ammonia ligase: D7S_01801.
- L-Asparagine => L-Aspartate. L-Asparagine + H2O <=> L-Aspartate + Ammonia (R00485, EC 3.5.1.1). Catalysed by L-asparaginase: D7S_01893.
- L-Aspartate => Fumarate. L-Aspartate <=> Fumarate + Ammonia (R00490, EC 4.3.1.1). Catalysed by aspartate ammonia-lyase: aspA (D7S_01284).
- L-Aspartate => N6-(1,2-Dicarboxyethyl)-AMP. GTP + IMP + L-Aspartate <=> GDP + Orthophosphate + N6-(1,2-Dicarboxyethyl)-AMP (R01135, EC 6.3.4.4). Catalysed by adenylosuccinate synthase: D7S_02063.
- N6-(1,2-Dicarboxyethyl)-AMP => Fumarate. N6-(1,2-Dicarboxyethyl)-AMP <=> Fumarate + AMP (R01083, EC 4.3.2.2). Catalysed by adenylosuccinate lyase: D7S_01137.
- L-Aspartate => N-(L-Arginino)succinate. ATP + L-Citrulline + L-Aspartate <=> AMP + Diphosphate + N-(L-Arginino)succinate (R01954, EC 6.3.4.5). Catalysed by argininosuccinate synthase: D7S_00197.
- N-(L-Arginino)succinate => Fumarate. N-(L-Arginino)succinate <=> Fumarate + L-Arginine (R01086, EC 4.3.2.1). Catalysed by argininosuccinate lyase: D7S_00737.
